Reactions with no subsystem in Streptococcus pyogenes STAB901
Subsystem of 1440772.3 (emmamglass/PATHGENN), a genome-scale metabolic model of Streptococcus pyogenes STAB901. It holds 39 reactions and 76 genes.
Identifiers like bvl:BF3285c1_0489 are KEGG genes, often of other species, which seem to stand in for this genome's matching genes.

- Adenylylselenate + ATP ⇌ 3'-Phosphoadenylylselenate + ADP + H+ in the cytosol. ATP:adenylylsulfate 3'-phosphotransferase (EC 2.7.1.25), encoded by bvl:BF3285c1_0489 or gur:Gura_3828 or rpe:RPE_1761 or fer:FNB15_04195 or rpd:RPD_1153.
- N-Acetyl-beta-D-glucosamine + ATP ⇌ 2-acetamido-2-deoxy-1-O-phosphonato-alpha-D-glucopyranose + ADP + H+ in the cytosol. ATP:N-acetyl-D-glucosamine 1-phosphotransferase (EC 2.7.1.162), encoded by cgrn:4412665_01849 or sgn:SGRA_0649.
- Base Q + tRNA guanine ⇌ tRNA queuine + Guanine in the cytosol. tRNA-guanine:queuine tRNA-ribosyltransferase (EC 2.4.2.29), encoded by psf:PSE_3210 or spyo:STAB901_01145.
- Cyanoglycoside + H2O ⇌ Cyanohydrin + D-Glucose in the cytosol. Cyanoglycoside glucohydrolase (EC 3.2.1.21), encoded by noa:BKM31_32915.
- Galactose + D-Glucose → LACT + H2O in the cytosol. B-Galactosidase (EC 3.2.1.108, 3.2.1.23), encoded by spyo:STAB901_06505.
- 2 GTP ⇌ cdiGMP + 2 PPi + 2 H+ in the cytosol. Pled (EC 2.7.7.65), encoded by wsu:WS0344 or pfac:PFJ30894_00939 or mac:MA_2445 or pht:BLM14_10260 or nam:NAMH_1049 or mev:Metev_1159.
- UDP-glucose + H2O + NAD → UDPglucuronate + NADH + 4 H+ in the cytosol. Udp Glucose Nad 6 Oxidoreductase, encoded by sst:SSUST3_0748 or sph:MGAS10270_Spy1971 or spa:M6_Spy0483 or spy:SPy_2201.
- Citrate ⇌ Acetate + Oxaloacetate in the cytosol. Citrate Oxaloacetate-Lyase (Forming Acetate From The Pro-S Carboxymethyl Group Of Citrate) (EC 4.1.3.6), encoded by spm:spyM18_1137 or spyo:STAB901_05130 or spa:M6_Spy0895.
- H2S2O3 + O-Acetyl-L-serine + trdrd ⇌ Acetate + H+ + Sulfite + L-Cysteine + trdox in the cytosol. O3-Acetyl-L-serine acetate-lyase (adding hydrogen sulfide) (EC 2.5.1.47, 2.5.1.49), encoded by spyo:STAB901_06675 or mbry:B1812_01580.
- Citrate (pro-3S)-lyase (thiol form) + ATP + Acetate ⇌ Citrate (pro-3S)-lyase (acetyl form) + PPi + AMP + H+ in the cytosol. Acetate:citrate-(pro-3S)-lyase(thiol-form) ligase (AMP-forming) (EC 6.2.1.22), encoded by sph:MGAS10270_Spy1024 or spyh:L897_04505.
- H2S + 3 H2O + NADP ⇌ Sulfite + NADPH + 5 H+ in the cytosol. Hydrogen Sulfide Nadp Oxidoreductase, encoded by ble:BleG1_0799 or rpc:RPC_0660.
- 2'-Deoxyribonucleoside triphosphate + H2O + trdox ⇌ Ribonucleoside triphosphate + trdrd in the cytosol. 2'-Deoxyribonucleoside Triphosphate:Oxydized-Thioredoxin 2'-Oxidoreductase (EC 1.17.4.2), encoded by cace:CACET_c36640.
- NADH + H+ + Oxidized glutathione ⇌ NAD + 2 GSH in the cytosol. glutathione-disulfide reductase (EC 1.8.1.7), encoded by spyo:STAB901_03405.
- cellobiose 6-phoshate + H2O ⇌ beta-D-Glucose + beta-D-Glucose 6-phosphate in the cytosol. 6-Phospho-Beta-D-Glucosyl-(1->4)-D-Glucose 6-Phosphoglucohydrolase (EC 3.2.1.86), encoded by spyo:STAB901_05690 or spyo:STAB901_06550 or spyo:STAB901_02665.
- 5beta-Cholestane-3alpha,7alpha,26-triol + NAD ⇌ 3alpha,7alpha-Dihydroxy-5beta-cholestan-26-al + NADH + H+ in the cytosol. rxn03282 (EC 1.1.1.1), encoded by std:SPPN_10495.
- ATP + D-Fructose ⇌ ADP + H+ + D-fructose-6-phosphate in the cytosol. Fructokinase (EC 2.7.1.1, 2.7.1.4), encoded by spyo:STAB901_07455.
- tRNA with a 3' cytidine + CTP ⇌ tRNA with a 3' CC + PPi + H+ in the cytosol. CTP:tRNA cytidylyltransferase (EC 2.7.7.72), encoded by jpo:G7058_11125 or cni:Calni_0967 or taci:TDSAC_1224 or spg:SpyM3_0587.
- tRNA with a 3' CC + ATP ⇌ tRNA with a 3' CCA end + PPi + H+ in the cytosol. ATP:tRNA adenylyltransferase (EC 2.7.7.72), encoded by jpo:G7058_11125 or cni:Calni_0967 or taci:TDSAC_1224 or spg:SpyM3_0587.
- Selenomethionine + H2O + ATP ⇌ Se-Adenosylselenomethionine + Phosphate + PPi + H+ in the cytosol. Atp:L-Selenomethione S-Adenosyltransferase (EC 2.5.1.6), encoded by spy:SPy_0538 or spm:spyM18_1372.
- UDP-N-acetylglucosamine + [Protein]-L-serine ⇌ [Protein]-3-O-(N-acetyl-D-glucosaminyl)-L-serine + UDP in the cytosol. UDP-N-acetyl-D-glucosamine:protein-O-beta-N-acetyl-D-glucosaminyl transferase (EC 2.4.1.255), encoded by boh:AKI39_10420.
- Cobalt-precorrin 6B + 2 S-Adenosyl-L-methionine ⇌ Cobalt-precorrin 8 + CO2 + 2 S-Adenosyl-homocysteine + H+ in the cytosol. precorrin-6Y C5,15-methyltransferase (decarboxylating) (EC 2.1.1.132), encoded by mfe:Mefer_0878 or eav:EH197_13965 or ful:C4N20_15065.
- Dihydrolipoamide + NAD ⇌ NADH + H+ + Lipoamide in the cytosol. Dihydrolipoamide Dehydrogenase (EC 1.8.1.4), encoded by spg:SpyM3_0664.
- 3-Methyl-2-oxobutanoate + Lipoamide + H+ → S-(2-Methylpropionyl)-dihydrolipoamide + CO2 in the cytosol. 3-Methyl-2-Oxobutanoate:Lipoamide Oxidoreductase(Decarboxylating And Acceptor-2-Methylpropanoylating) (EC 1.2.4.4), encoded by phm:PSMK_10410.
- 2-Oxo-3-methylvalerate + H+ + Lipoamide ⇌ S-(2-Methylbutanoyl)-dihydrolipoamide + CO2 in the cytosol. 2-oxoisovalerate dehydrogenase, putative / 3-methyl-2-oxobutanoate dehydrogenase, putative / branched-chain alpha-keto acid dehydrogenase E1 alpha subunit, putative (EC 1.2.4.4), encoded by phm:PSMK_10410.
- Pyruvate + H+ + Lipoamide → CO2 + S-Acetyldihydrolipoamide in the cytosol. PYRUVATEDECARB-RXN (EC 1.2.4.1), encoded by spz:M5005_Spy0752 or soz:Spy49_0807.
- Adenosine 3-5-bisphosphate + H2O → Phosphate + AMP in the cytosol. 3'(2'),5'-BISPHOSPHATE-NUCLEOTIDASE-RXN (EC 3.1.3.7), encoded by dal:Dalk_2742 or amar:AMRN_0349 or kst:KSMBR1_2007 or spy:SPy_0720 or dpm:FNV33_05400.
- tRNA uridine + C15812 + ATP ⇌ tRNA containing s2U + C15811 + PPi + AMP in the cytosol. [enzyme]-S-sulfanylcysteine:tRNA-uridine sulfurtransferase(ATP-hydrolysing) (EC 2.8.1.4), encoded by spb:M28_Spy1872.
- N-Acetylmuramoyl-Ala + H2O ⇌ N-Acetyl-D-muramoate + L-Alanine in the cytosol. N-Acetylmuramoyl-Ala amidohydrolase (EC 3.5.1.28), encoded by cdj:BFC22_03470 or ciu:G4D55_17695 or aoe:Clos_2439 or roc:HF520_02550 or aur:HMPREF9243_1865 or strn:SNAG_0077.
- Monocarboxylic acid amide + H2O ⇌ Carboxylic acid + NH3 in the cytosol. Monocarboxylic acid amide amidohydrolase (EC 3.5.1.4), encoded by lagg:B0E33_10030 or sph:MGAS10270_Spy0763 or vei:Veis_0353.
- 2-Dehydro-D-galactonate + NADP ⇌ 2,5-diketo-D-gluconate + NADPH + H+ in the cytosol. 2-dehydro-L-idonate:NADP+ 5-oxidoreductase (EC 1.1.1.274), encoded by shy:SHJG_0670.
- H2O + 1,3-Bisphospho-D-glycerate → Phosphate + H+ + 3-Phosphoglycerate in the cytosol. Acylphosphatase (EC 3.6.1.7), encoded by spyo:STAB901_01730.
- 3 Quinolinate + H+ + 5 PRPP → 13 CO + 6 PPi + 3 Nicotinate ribonucleotide in the cytosol. Nicotinate Nucleotide Pyrophosphate Phosphoribosyltransferase Carboxylating, encoded by spyo:STAB901_01125.
- Purine + Ribose 1-phosphate → Nebularine + Phosphate in the cytosol. Purine-Nucleoside:Phosphate Ribosyltransferase (EC 2.4.2.1), encoded by sph:MGAS10270_Spy0756 or soz:Spy49_0708.
- NAD + 4-(Phosphonooxy)-threonine → NADH + CO2 + 3-Amino-2-oxopropyl phosphate in the cytosol. 4-(phosphonooxy)threonine:NAD oxidoreductase (EC 1.1.1.262), encoded by rhj:HZY79_12550.
- 1,2-Diacyl-3-O-(alpha-D-glucopyranosyl)-sn-glycerol + UDP-glucose ⇌ Glcalpha1->2Glcalpha1->3acyl2Gro + UDP in the cytosol. Udp-Glucose:1,2-Diacyl-3-O-(Alpha-D-Glucopyranosyl)-Sn-Glycerol (1->2) Glucosyltransferase (EC 2.4.1.208), encoded by spy:SPy_0515.
- 0.4 Protein biosynthesis + 0.15 RNA transcription + 0.05 DNA replication + 0.05 Lipid + 0.2 Cell Wall polymer + 0.2 Cofactor Pool + 20 H2O + 20 ATP → Biomass + 20 ADP + 20 Phosphate in the cytosol. Biomass Reaction, no gene assigned.
- 3 H2O + 3 NADPH + Selenide → 3 NADP + 10 H+ + Selenite in the cytosol. Hydrogen selenide:NADP+ oxidoreductase (EC 1.8.1.2), no gene assigned.
- H2CO3 + Holo-[carboxylase] + ATP ⇌ Carboxybiotin-carboxyl-carrier protein + ADP + Phosphate + H+ in the cytosol. biotin carboxylase (EC 6.3.4.14), encoded by spyo:STAB901_07205.
- Acetyl-CoA + Carboxybiotin-carboxyl-carrier protein ⇌ Malonyl-CoA + Holo-[carboxylase] in the cytosol. Acetyl-Coa Carboxylase (Biotin-Dependent) (EC 6.4.1.2), encoded by spb:M28_Spy1473 or spy:SPy_1744.